Cardiolipin Biosynthesis CL(a-13:0/i-22:0/i-16:0/a-13:0)[rac] (PW512662)

Organism: Homo sapiens
Category: Metabolic

Reactions among these elements:
1. Dihydroxyacetone phosphate + NADH => Glycerol 3-phosphate + NAD; enzyme: Glycerol-3-phosphate dehydrogenase [NAD(+)], cytoplasmic (GPD1)
2. Anteisotridecanoyl-CoA + Glycerol 3-phosphate => Coenzyme A + LysoPA(a-13:0/0:0); enzyme: Glycerol-3-phosphate acyltransferase (GPAM)
3. LysoPA(a-13:0/0:0) + Isodocosanoyl-CoA => PA(a-13:0/i-22:0) + Coenzyme A; enzyme: 1-Acyl-sn-glycerol-3-phosphate acyltransferase epsilon (AGPAT5)
4. Cytidine triphosphate + PA(a-13:0/i-22:0) => Pyrophosphate + CDP-DG(a-13:0/i-22:0); enzyme: Phosphatidate cytidylyltransferase 2 (CDS2)
5. CDP-DG(a-13:0/i-22:0) + Glycerol 3-phosphate => PGP(a-13:0/i-22:0) + Cytidine monophosphate; enzyme: CDP-diacylglycerol--glycerol-3-phosphate 3-phosphatidyltransferase, mitochondrial (PGS1)

Proteins:
Glycerol-3-phosphate dehydrogenase [NAD(+)], cytoplasmic (GPD1, P21695); 1-Acyl-sn-glycerol-3-phosphate acyltransferase epsilon (AGPAT5, Q9NUQ2); Phosphatidate cytidylyltransferase 2 (CDS2, O95674); CDP-diacylglycerol--glycerol-3-phosphate 3-phosphatidyltransferase, mitochondrial (PGS1, Q32NB8); Phosphatidylglycerophosphatase and protein-tyrosine phosphatase 1 (PTPMT1, Q8WUK0); Cardiolipin synthase (CRLS1, Q9UJA2); Glycerol-3-phosphate acyltransferase

Genes in the diagram:
GPAM

Metabolites:
Anteisotridecanoyl-CoA; CDP-DG(a-13:0/i-22:0); CDP-DG(i-16:0/a-13:0); Coenzyme A; Cytidine monophosphate; Cytidine triphosphate; Dihydroxyacetone phosphate; Glycerol 3-phosphate; Hydrogen Ion; Isodocosanoyl-CoA; LysoPA(a-13:0/0:0); NAD; NADH; PA(a-13:0/i-22:0); PG(16:0/16:0); PGP(a-13:0/i-22:0); Phosphate; Pyrophosphate; Water

Description:
Cardiolipin (CL) is an important component of the inner mitochondrial membrane where it constitutes about 20% of the total lipid composition. It is essential for the optimal function of numerous enzymes that are involved in mitochondrial energy metabolism (Wikipedia). Cardiolipin biosynthesis occurs mainly in the mitochondria, but there also exists an alternative synthesis route for CDP-diacylglycerol that takes place in the endoplasmic reticulum. This second route may supplement this pathway. All membrane-localized enzymes are coloured dark green in the image. First, dihydroxyacetone phosphate (or glycerone phosphate) from glycolysis is used by the cytosolic enzyme glycerol-3-phosphate dehydrogenase [NAD(+)] to synthesize sn-glycerol 3-phosphate. Second, the mitochondrial outer membrane enzyme glycerol-3-phosphate acyltransferase esterifies an acyl-group to the sn-1 position of sn-glycerol 3-phosphate to form 1-acyl-sn-glycerol 3-phosphate (lysophosphatidic acid or LPA). Third, the enzyme 1-acyl-sn-glycerol-3-phosphate acyltransferase converts LPA into phosphatidic acid (PA or 1,2-diacyl-sn-glycerol 3-phosphate) by esterifying an acyl-group to the sn-2 position of the glycerol backbone. PA is then transferred to the inner mitochondrial membrane to continue cardiolipin synthesis. Fourth, magnesium-dependent phosphatidate cytidylyltransferase catalyzes the conversion of PA into CDP-diacylglycerol. Fifth, CDP-diacylglycerol--glycerol-3-phosphate 3-phosphatidyltransferase synthesizes phosphatidylglycerophosphate (PGP). Sixth, phosphatidylglycerophosphatase and protein-tyrosine phosphatase dephosphorylates PGP to form phosphatidylglycerol (PG). Last, cardiolipin synthase catalyzes the synthesis of cardiolipin by transferring a phosphatidyl group from a second CDP-diacylglycerol to PG. It requires a divalent metal cation cofactor.

References:
PMID 16678169, PMID 21173190, PMID 22409430, PMID 18238778